Glutathione metabolism in Streptococcus anginosus
Subsystem of 1328.24 (emmamglass/PATHGENN), a genome-scale metabolic model of Streptococcus anginosus. It holds 7 reactions and 7 genes.
The model file names no subsystems; reactions are grouped by the subsystem or pathway that their identifiers have in BiGG, VMH, KEGG or MetaCyc, so a group may be only a fragment of its pathway.
Identifiers like sans:DK43_04240 are KEGG genes, often of other species, which seem to stand in for this genome's matching genes.

- R-S-Cysteinylglycine + H2O ⇌ R-S-Alanine + Glycine in the cytosol. Cytosol Aminopeptidase (EC 3.4.11.1, 3.4.11.2, 3.4.11.23), encoded by sans:DK43_04240.
- Cys-Gly + H2O ⇌ Glycine + L-Cysteine in the cytosol. L-cysteinylglycine dipeptidase (EC 3.4.11.1, 3.4.11.2, 3.4.11.23), encoded by sans:DK43_04240.
- ATP + L-Glutamate + L-Cysteine → gamma-Glutamylcysteine + ADP + Phosphate + H+ in the cytosol. Gamma-Glutamylcysteine Synthetase (EC 6.3.2.2), encoded by sans:DK43_01195.
- NADP + Isocitrate → NADPH + CO2 + 2-Oxoglutarate in the cytosol. Isocitrate Dehydrogenase (Nadp+) (EC 1.1.1.42), encoded by sans:DK43_07450.
- Cadaverine + S-Adenosylmethioninamine ⇌ Aminopropylcadaverine + H+ + 5-Methylthioadenosine in the cytosol. S-adenosylmethioninamine:cadaverine 3-aminopropyltransferase (EC 2.5.1.16), encoded by dat:HRM2_06250.
- H2O2 + 2 GSH → 2 H2O + Oxidized glutathione in the cytosol. GLUTATHIONE PEROXIDASE 6 (EC 1.11.1.9), encoded by hyz:AXW84_14840.
- NADPH + H+ + Oxidized glutathione ⇌ NADP + 2 GSH in the cytosol. Glutathione Reductase (Nadph) (EC 1.6.4.2, 1.8.1.7), encoded by sans:DK43_04320 or llm:llmg_2331.